One subsystem of Path2Models BMID000000142490, a genome-scale metabolic model of Escherichia coli O7:K1 str. CE10: 14 reactions and 18 genes.
The model assigns no subsystems; reactions are grouped by the KEGG pathway of their KEGG reaction, so a group may be only a fragment of its pathway. Arrows are two-way because the pipeline did not curate directions.

1. L-ribulose-5-phosphate 4-epimerase, EC 5.1.3.4
   D-xylulose 5-phosphate(2-) <-> L-ribulose 5-phosphate(2-)  (intracellular)
   Genes: CE10_0062 or CE10_4137 or CE10_4937

2. L-ribulose-5-phosphate 3-epimerase, EC 5.-.-.-, 5.1.3.1, 5.1.3.22
   L-xylulose 5-phosphate(2-) <-> L-ribulose 5-phosphate(2-)  (intracellular)
   Genes: CE10_4136 or CE10_4936

3. 3-Dehydro-L-gulonate:NADP+ 2-oxidoreductase, EC 1.1.1.130
   H(+) + NADPH + 2,3-diketogulonate <-> NADP(+) + 3-dehydro-L-gulonate  (intracellular)
   Genes: CE10_4129

4. ATP:3-dehydro-L-gulonate 6-phosphotransferase, EC 2.7.1.53
   H(+) + 3-dehydro-L-gulonate 6-phosphate + ADP <-> ATP + 3-dehydro-L-gulonate  (intracellular)
   Genes: CE10_4134

5. 3-Dehydro-L-gulonate:NAD+ 2-oxidoreductase, EC 1.1.1.130
   H(+) + NADH(2-) + 2,3-diketogulonate <-> 3-dehydro-L-gulonate + NAD(+)  (intracellular)
   Genes: CE10_4129

6. UDP-glucose:NAD+ 6-oxidoreductase, EC 1.1.1.22
   H2O + UDP-D-glucose(2-) + 2 NAD(+) <-> 3 H(+) + 2 NADH(2-) + UDP-alpha-D-glucuronate(3-)  (intracellular)
   Genes: CE10_2344

7. R07671, EC 2.7.1.69
   ascorbate + Protein N(pi)-phospho-L-histidine <-> Protein histidine + L-ascorbate-6-phosphate  (intracellular)
   Genes: CE10_0129 or CE10_4932 or CE10_4933 or CE10_4934

8. R07677, EC 3.1.1.-
   H2O + L-ascorbate-6-phosphate <-> H(+) + 3-dehydro-L-gulonate 6-phosphate  (intracellular)
   Genes: CE10_4931

9. 3-dehydro-L-gulonate-6-phosphate carboxy-lyase, EC 4.1.1.85
   H(+) + 3-dehydro-L-gulonate 6-phosphate <-> L-xylulose 5-phosphate(2-) + CO(2)  (intracellular)
   Genes: CE10_4135 or CE10_4935

10. R03277, EC 4.1.2.20
   pyruvate + 2-hydroxy-3-oxopropanoate <-> 2-dehydro-3-deoxy-D-glucarate(2-)  (intracellular)
   Genes: CE10_3656

11. D-glucarate hydro-lyase, EC 4.2.1.40
   H2O + 2-dehydro-3-deoxy-D-glucarate(2-) <-> D-glucarate  (intracellular)
   Genes: CE10_3211

12. D-Glucarate hydro-lyase, EC 4.2.1.40
   H2O + 5-dehydro-4-deoxy-D-glucarate(2-) <-> D-glucarate  (intracellular)
   Genes: CE10_3211

13. 5-Dehydro-4-deoxy-D-glucarate tartronate-semialdehyde-lyase, EC 4.1.2.20
   pyruvate + 2-hydroxy-3-oxopropanoate <-> 5-dehydro-4-deoxy-D-glucarate(2-)  (intracellular)
   Genes: CE10_3656

14. galactarate hydro-lyase (5-dehydro-4-deoxy-D-glucarate-forming), EC 4.2.1.42
   H2O + 5-dehydro-4-deoxy-D-glucarate(2-) <-> D-galactarate  (intracellular)
   Genes: CE10_3660

Subsystem: Ascorbate and aldarate metabolism